A KEGG organism pathway
Organism: Escherichia coli APEC O78 (APEC) (Prokaryotes > Bacteria > Enterobacteria > Escherichia)
Projected from a reference pathway through KEGG orthologs, so not all of it need apply to this organism.

Reactions
* D-Glucose 1-phosphate => dTDP-glucose. dTTP + D-Glucose 1-phosphate <=> Diphosphate + dTDP-glucose (R02328, EC 2.7.7.24). Catalysed by glucose-1-phosphate thymidylyltransferase: APECO78_22790.
* dTDP-glucose => dTDP-4-oxo-6-deoxy-D-glucose. dTDP-glucose <=> dTDP-4-oxo-6-deoxy-D-glucose + H2O (R06513, EC 4.2.1.46). Catalysed by dTDP-glucose 4,6-dehydratase: APECO78_22785.

Compounds on the reference map, across all species
D-Glucose 1-phosphate; dTDP-glucose; dTDP-4-amino-4,6-dideoxy-D-glucose; Acarbose; dTDP-4-oxo-6-deoxy-D-glucose; Validamycin A; 2-epi-5-epi-Valiolone; 2-epi-5-epi-Valiolone 7-phosphate; 5-epi-Valiolone 7-phosphate; 5-epi-Valiolone; 2-Keto-5-epi-valiolone; Valienone; Valienone 7-phosphate; Salbostatin; Cetoniacytone A; Validoxylamine A; alpha-D-Sedoheptulopyranose 7-phosphate; Acarbose 7IV-phosphate; 5-epi-Valiolol 7-phosphate; 1-epi-Valienol 7-phosphate; 1,7-Diphospho-1-epi-valienol; NDP-1-epi-valienol 7-phosphate; dTDP-acarviose-7-phosphate; 1-epi-Valienol 1-phosphate; NDP-1-epi-valienol; Salbostatin 6'-phosphate; Validamine 7-phosphate; Validone 7-phosphate; Validoxylamine A 7'-phosphate; 2-Amino-5-epi-valiolone; 2-Aminovalienone; Cetoniacytone B; Validamycin B; Valienol 1-phosphate; GDP-valienol; Valienol 7-phosphate

Name of this pathway: Acarbose and validamycin biosynthesis - Escherichia coli APEC O78 (APEC)
KEGG pathway ecoa00525
Class: Metabolism > Biosynthesis of other secondary metabolites

Related pathways
* Pentose phosphate pathway; Amino sugar and nucleotide sugar metabolism
